pyruvate fermentation to ethanol II in an organism or community that the file does not name
Subsystem of MAG9 (Sahak212/metabolic_models), a genome-scale metabolic model of an organism or community that the file does not name. It holds 18 reactions and 2 genes.

1. pyruvate:thiamin diphosphate acetaldehydetransferase (decarboxylating) (rxn00011_c0), EC 2.2.1.6, 4.1.3.18
   H+ + Pyruvate + TPP -> CO2 + 2-Hydroxyethyl-ThPP  (cytosol)
   Genes: contig_422_pilon_pilon_129124_130785

2. Ethanol:NAD+ oxidoreductase (rxn00543_c0), EC 1.1.1.1
   NAD + Ethanol <-> H+ + NADH + Acetaldehyde  (cytosol)
   Genes: contig_201_pilon_pilon_262168_263319

3. Glycerol:NAD+ oxidoreductase (rxn00763_c0), EC 1.1.1.1
   NAD + Glycerol <-> H+ + NADH + D-Glyceraldehyde  (cytosol)
   Genes: contig_201_pilon_pilon_262168_263319

4. Retinol:NAD+ oxidoreductase (rxn01530_c0), EC 1.1.1.1
   NAD + Retinol <-> H+ + NADH + Retinal  (cytosol)
   Genes: contig_201_pilon_pilon_262168_263319

5. Propane-1,3-diol:NAD+ 1-oxidoreductase (rxn01710_c0), EC 1.1.1.202
   H+ + NADH + Propanal <-> NAD + Optal  (cytosol)
   Genes: contig_201_pilon_pilon_262168_263319

6. Phenylethylalcohol:NAD+ oxidoreductase (rxn01902_c0), EC 1.1.1.1
   NAD + 2-phenylethanol <-> H+ + NADH + alpha-Tolualdehyde  (cytosol)
   Genes: contig_201_pilon_pilon_262168_263319

7. 4-Hydroxyphenylethanol:NAD+ oxidoreductase (rxn02996_c0), EC 1.1.1.1
   NAD + Tyrosol <-> H+ + NADH + 4-Hydroxyphenylacetaldehyde  (cytosol)
   Genes: contig_201_pilon_pilon_262168_263319

8. rxn03282 (rxn03282_c0), EC 1.1.1.1
   NAD + 5beta-Cholestane-3alpha,7alpha,26-triol <-> H+ + NADH + 3alpha,7alpha-Dihydroxy-5beta-cholestan-26-al  (cytosol)
   Genes: contig_201_pilon_pilon_262168_263319

9. 3,4-Dihydroxyphenylethyleneglycol:NAD+ oxidoreductase (rxn03333_c0), EC 1.1.1.1
   NAD + 3,4-Dihydroxyphenylethyleneglycol <-> H+ + NADH + 3,4-Dihydroxymandelaldehyde  (cytosol)
   Genes: contig_201_pilon_pilon_262168_263319

10. 3-Methylbutanol:NAD(P) oxidoreductase (rxn03955_c0), EC 1.1.1.1
   NAD + Isoamyl alcohol <-> H+ + NADH + 3-Methylbutanal  (cytosol)
   Genes: contig_201_pilon_pilon_262168_263319

11. 1-hydroxymethylnaphthalene:NAD+ oxidoreductase (rxn04726_c0), EC 1.1.1.1
   NAD + 1-Naphthalenemethanol <-> H+ + NADH + 1-Naphthaldehyde  (cytosol)
   Genes: contig_201_pilon_pilon_262168_263319

12. (2-naphthyl)methanol:NAD+ oxidoreductase (rxn04736_c0), EC 1.1.1.1
   NAD + (2-Naphthyl)methanol <-> H+ + NADH + 2-Naphthaldehyde  (cytosol)
   Genes: contig_201_pilon_pilon_262168_263319

13. Trichloroethanol:NAD+ oxidoreductase (rxn04908_c0), EC 1.1.1.1
   H+ + NADH + Chloral hydrate -> H2O + NAD + Trichloroethanol  (cytosol)
   Genes: contig_201_pilon_pilon_262168_263319

14. alcophosphamide:NAD+ oxidoreductase (rxn11809_c0), EC 1.1.1.1
   H+ + NADH + Aldophosphamide <-> NAD + Alcophosphamide  (cytosol)
   Genes: contig_201_pilon_pilon_262168_263319

15. 2-phenyl-1,3-propanediol monocarbamate:NAD+ oxidoreductase (rxn11834_c0), EC 1.1.1.1
   NAD + 2-Phenyl-1,3-propanediol monocarbamate <-> H+ + NADH + 3-Carbamoyl-2-phenylpropionaldehyde  (cytosol)
   Genes: contig_201_pilon_pilon_262168_263319

16. 4-hydroxy-5-phenyltetrahydro-1,3-oxazin-2-one:NAD+ oxidoreductase (rxn11838_c0), EC 1.1.1.1
   NAD + 4-Hydroxy-5-phenyltetrahydro-1,3-oxazin-2-one <-> H+ + NADH + 5-Phenyl-1,3-oxazinane-2,4-dione  (cytosol)
   Genes: contig_201_pilon_pilon_262168_263319

17. trans-3-Chloro-2-propene-1-ol:NAD+ oxidoreductase (rxn14054_c0), EC 1.1.1.1
   NAD + trans-3-Chloro-2-propene-1-ol <-> H+ + NADH + 3-Chloroallyl aldehyde  (cytosol)
   Genes: contig_201_pilon_pilon_262168_263319

18. cis-3-Chloro-2-propene-1-ol:NAD+ oxidoreductase (rxn14089_c0), EC 1.1.1.1
   NAD + cis-3-Chloro-2-propene-1-ol <-> H+ + NADH + cis-3-Chloroallyl aldehyde  (cytosol)
   Genes: contig_201_pilon_pilon_262168_263319